One subsystem of 978_or_mb1_mdr_rdr_dp_mb2_lib_bz_fix (JorgeAEP/JorgeEspejel_MasterThesis), a genome-scale metabolic model of an organism or community that the file does not name: 12 reactions and 4 genes.
The model file names no subsystems; reactions are grouped by the subsystem or pathway that their identifiers have in BiGG, VMH, KEGG or MetaCyc, so a group may be only a fragment of its pathway.

1. FASm220
   3 H+ + (S)-Methylmalonyl-CoA + 2 NADPH + Arachidic acid -> CO2 + CoA + H2O + 2 NADP+ + Methyl behenic acid  (cytosol)

2. FASm240
   3 H+ + Methyl behenic acid + (S)-Methylmalonyl-CoA + 2 NADPH -> CO2 + CoA + Dimethyl lignoceric acid + H2O + 2 NADP+  (cytosol)

3. FASm260
   Dimethyl lignoceric acid + 3 H+ + (S)-Methylmalonyl-CoA + 2 NADPH -> CO2 + CoA + H2O + 2 NADP+ + Tri-methyl hexacosanoate  (cytosol)

4. FASm280
   3 H+ + (S)-Methylmalonyl-CoA + 2 NADPH + Tri-methyl hexacosanoate -> CO2 + CoA + H2O + 2 NADP+ + Tetra-methyl octacosanoate  (cytosol)

5. PDIMAS
   2 H+ + 2 Tetra-methyl octacosanoate + Phthiocerol A -> 2 H2O + Phthiocerol dimycocerosate A (Mtb)  (cytosol)

6. GGLUCT2
   5 L Glutamyl L alanine -> 5-Oxoproline + L-Alanine  (cytosol)

7. MCBTS3
   ATP + 2 L-Lysine + 2 NADP+ + 3.5 O2 + Octanoyl-CoA (n-C8:0CoA) + L-Serine + Salicylate + (R)-3-Hydroxybutanoate -> ADP + CO2 + CoA + 2 H+ + 5 H2O + 2 NADPH + Phosphate + Carboxymycobactin T (R=8 carbon, final carbon is carboxyl group)  (cytosol)
   Genes: JMOCGI_03454

8. ARACHTA
   Acyl carrier protein + Arachidyl coenzyme A <-> CoA + Eicosanoyl-ACP (n-C20:0)  (cytosol)

9. PREPTHS
   14 H+ + 2 Malonyl CoA + 2 (S)-Methylmalonyl-CoA + 10 NADPH + Eicosanoyl-ACP (n-C20:0) -> 2 CO2 + 4 CoA + 5 H2O + 10 NADP+ + Phthiocerol precursor bound ACP  (cytosol)
   Genes: JMOCGI_01401

10. PREPHACPH
   H2O + Phthiocerol precursor bound ACP -> Acyl carrier protein + H+ + Phthiocerol precursor  (cytosol)

11. PHTHDLS
   H+ + Phthiocerol precursor -> CO2 + Phthiodolone  (cytosol)

12. PHTHS
   S-Adenosyl-L-methionine + NADPH + Phthiodolone -> S-Adenosyl-L-homocysteine + NADP+ + Phthiocerol A  (cytosol)
   Genes: JMOCGI_00201 and JMOCGI_03304

Genes: JMOCGI_03454, JMOCGI_00201, JMOCGI_03304, JMOCGI_01401

Subsystem: Membrane Metabolism